Pathway: Biosynthesis of secondary metabolites - Sporomusa paucivorans
KEGG pathway spax01110
Organism: Sporomusa paucivorans (Prokaryotes > Bacteria > other Bacillota > Sporomusa)
Projected from a reference pathway through KEGG orthologs, so not all of it need apply to this organism.
Only part of this genome's gene assignments is listed here.
Class: Pathway map

[Reactions]
  Hydrogen peroxide <=> Oxygen. 2 Hydrogen peroxide <=> Oxygen + 2 H2O (R00009, EC 1.11.1.6). Catalysed by catalase: katE (SPX_42030).
  L-Methionine <=> S-Adenosyl-L-methionine. Orthophosphate + Diphosphate + S-Adenosyl-L-methionine <=> ATP + L-Methionine + H2O (R00177, EC 2.5.1.6). Catalysed by S-adenosylmethionine synthetase: metK (SPX_21390).
  2-Dehydro-3-deoxy-D-arabino-heptonate 7-phosphate <=> 3-Dehydroquinate. 2-Dehydro-3-deoxy-D-arabino-heptonate 7-phosphate <=> 3-Dehydroquinate + Orthophosphate (R03083, EC 4.2.3.4). Catalysed by 3-dehydroquinate synthase: aroB (SPX_15780).
  Carbamoyl phosphate <=> L-Citrulline. Carbamoyl phosphate + L-Ornithine <=> Orthophosphate + L-Citrulline (R01398, EC 2.1.3.3). Catalysed by ornithine carbamoyltransferase: argF (SPX_04880).
  L-Citrulline <=> N-(L-Arginino)succinate. ATP + L-Citrulline + L-Aspartate <=> AMP + Diphosphate + N-(L-Arginino)succinate (R01954, EC 6.3.4.5). Catalysed by argininosuccinate synthase: argG (SPX_04890).
  Sinapyl alcohol <=> Syringyl lignin (R03919, EC 1.11.1.21). Catalysed by catalase-peroxidase: katG (SPX_30960).
  Coniferyl alcohol <=> Guaiacyl lignin (R02596, EC 1.11.1.21). Catalysed by catalase-peroxidase: katG.
  4-Coumaryl alcohol <=> p-Hydroxyphenyl lignin (R04007, EC 1.11.1.21). Catalysed by catalase-peroxidase: katG.
  Menaquinone <=> Menaquinol. Menaquinone + H+ + NADH <=> Menaquinol + NAD+ (R02964, EC 1.6.5.2). Catalysed by NAD(P)H dehydrogenase (quinone): fldA (SPX_04020).
  Phylloquinol <=> Phylloquinone. Phylloquinone + NADH + H+ <=> Phylloquinol + NAD+ (R03816, EC 1.6.5.2). Catalysed by NAD(P)H dehydrogenase (quinone): fldA.
  L-Serine <=> Pyruvate. L-Serine <=> Pyruvate + Ammonia (R00220, EC 4.3.1.19). Catalysed by threonine dehydratase: tdcB_3 (SPX_36850).
  D-Ribose 5-phosphate <=> 5-Phospho-alpha-D-ribose 1-diphosphate. ATP + D-Ribose 5-phosphate <=> AMP + 5-Phospho-alpha-D-ribose 1-diphosphate (R01049, EC 2.7.6.1). Catalysed by ribose-phosphate pyrophosphokinase: prs (SPX_01980).
  L-Threonine <=> 2-Oxobutanoate. L-Threonine <=> 2-Oxobutanoate + Ammonia (R00996, EC 4.3.1.19). Catalysed by threonine dehydratase: tdcB_3.
  Xanthosine 5'-phosphate <=> Xanthosine. Xanthosine 5'-phosphate + H2O <=> Xanthosine + Orthophosphate (R02719, EC 3.1.3.5). Catalysed by 5'-nucleotidase: SPX_23070.
  Sulfate <=> Adenylyl sulfate. ATP + Sulfate <=> Diphosphate + Adenylyl sulfate (R00529, EC 2.7.7.4). Catalysed by sulfate adenylyltransferase subunit 2: cysD (SPX_08160).
  2-(Formamido)-N1-(5'-phosphoribosyl)acetamidine <=> Aminoimidazole ribotide. ATP + 2-(Formamido)-N1-(5'-phosphoribosyl)acetamidine <=> ADP + Orthophosphate + Aminoimidazole ribotide (R04208, EC 6.3.3.1). Catalysed by phosphoribosylformylglycinamidine cyclo-ligase: purM (SPX_12780).
